One subsystem of P1_H8 (Mvgnu/glyclact), a genome-scale metabolic model of an organism or community that the file does not name: 155 reactions and 118 genes.
The model file names no subsystems; reactions are grouped by the subsystem or pathway that their identifiers have in BiGG, VMH, KEGG or MetaCyc, so a group may be only a fragment of its pathway.

- 2 Hydroxymethyl phenol [extracellular space] + H+ [extracellular space] <-> 2 Hydroxymethyl phenol [cytosol] + H+ [cytosol]. 2  hydroxymethyl phenol transport inout via proton symport, no gene assigned.
- 2-Phosphoglycolate [extracellular space] + H+ [extracellular space] <-> 2-Phosphoglycolate [cytosol] + H+ [cytosol]. 2 Phosphoglycolate transport inout via proton symport, no gene assigned.
- 4-Hydroxy-benzyl alcohol [extracellular space] <-> 4-Hydroxy-benzyl alcohol [cytosol]. MNXR68734, no gene assigned.
- 4-Hydroxy-L-threonine [extracellular space] <-> 4-Hydroxy-L-threonine [periplasm]. 4-hydroxy-L-threonine transport, encoded by BDPDOBOL_00110 or BDPDOBOL_00767 or BDPDOBOL_00872 or BDPDOBOL_03087 or BDPDOBOL_04242.
- N-Acetyl-D-glucosamine [extracellular space] + Phosphoenolpyruvate [cytosol] -> N-Acetyl-D-glucosamine 6-phosphate [cytosol] + Pyruvate [cytosol]. N-Acetyl-D-glucosamine transport via PEP:Pyr PTS, encoded by BDPDOBOL_04161 or (BDPDOBOL_00994 and BDPDOBOL_01967) or (BDPDOBOL_01967 and BDPDOBOL_02064).
- D-Galactose [extracellular space] + Phosphoenolpyruvate [cytosol] <-> D-Galactose 6-phosphate [cytosol] + Pyruvate [cytosol]. Galactose transport via PTS, encoded by BDPDOBOL_01967 and BDPDOBOL_02733.
- Lactose [extracellular space] + Phosphoenolpyruvate [cytosol] <-> Lactose-6-phosphate [cytosol] + Pyruvate [cytosol]. Lactose transport via PEP:Pyr PTS, encoded by BDPDOBOL_02733.
- Ala-Gln [extracellular space] + ATP [cytosol] + H2O [cytosol] -> ADP [cytosol] + Ala-Gln [cytosol] + H+ [cytosol] + Phosphate [cytosol]. Dipeptide transport via ABC system ala-gln, encoded by BDPDOBOL_02251.
- L-alanylglycine [extracellular space] + ATP [cytosol] + H2O [cytosol] -> ADP [cytosol] + L-alanylglycine [cytosol] + H+ [cytosol] + Phosphate [cytosol]. Dipeptide transport via ABC system ala-gly, encoded by BDPDOBOL_02251.
- Ala-His [extracellular space] + ATP [cytosol] + H2O [cytosol] -> ADP [cytosol] + Ala-His [cytosol] + H+ [cytosol] + Phosphate [cytosol]. Dipeptide transport via ABC system ala-his, encoded by BDPDOBOL_02251.
- Ala-Leu [extracellular space] + ATP [cytosol] + H2O [cytosol] -> ADP [cytosol] + Ala-Leu [cytosol] + H+ [cytosol] + Phosphate [cytosol]. Dipeptide transport via ABC system ala-leu, encoded by BDPDOBOL_02251.
- Ala-L-Thr-L [extracellular space] + ATP [cytosol] + H2O [cytosol] -> ADP [cytosol] + Ala-L-Thr-L [cytosol] + H+ [cytosol] + Phosphate [cytosol]. Dipeptide transport via ABC system ala-thr, encoded by BDPDOBOL_02251.
- L-Alanine [extracellular space] + ATP [cytosol] + H2O [cytosol] -> ADP [cytosol] + L-Alanine [cytosol] + H+ [cytosol] + Phosphate [cytosol]. L-alanine transport via ABC system, encoded by BDPDOBOL_00735 or (BDPDOBOL_00761 and BDPDOBOL_00762 and BDPDOBOL_00764).
- D-Allose [extracellular space] <-> D-Allose [cytosol]. D-Allose transport (transport mechanism unknown - evidence from biolog data), no gene assigned.
- Arbutin 6-phosphate [extracellular space] <-> Arbutin 6-phosphate [cytosol]. ARBT6Pt, no gene assigned.
- Arbutin [extracellular space] + Phosphoenolpyruvate [cytosol] -> Arbutin 6-phosphate [cytosol] + Pyruvate [cytosol]. Arbutin transport via PEPPyr PTS, encoded by BDPDOBOL_01967 or (BDPDOBOL_00994 and BDPDOBOL_01967 and BDPDOBOL_02118).
- L-Arabinose [extracellular space] + ATP [cytosol] + H2O [cytosol] -> ADP [cytosol] + L-Arabinose [cytosol] + H+ [cytosol] + Phosphate [cytosol]. L-arabinose transport via ABC system (EC 3.6.3.17), encoded by BDPDOBOL_00665 and BDPDOBOL_00666.
- L-Arabinose [extracellular space] + H+ [extracellular space] -> L-Arabinose [cytosol] + H+ [cytosol]. L-arabinose transport via proton symport, encoded by BDPDOBOL_02324.
- L-Ascorbate [extracellular space] + Phosphoenolpyruvate [cytosol] -> L-ascorbate-6-phosphate [cytosol] + Pyruvate [cytosol]. L-ascorbate transport via PEP:Pyr PTS, encoded by BDPDOBOL_00058 and BDPDOBOL_00059 and BDPDOBOL_01967.
- L-Aspartate [extracellular space] + ATP [cytosol] + H2O [cytosol] -> ADP [cytosol] + L-Aspartate [cytosol] + H+ [cytosol] + Phosphate [cytosol]. L-aspartate transport via ABC system (EC 3.6.3.21), encoded by BDPDOBOL_00735.
- R R 2 3 Butanediol [cytosol] <-> R R 2 3 Butanediol [extracellular space]. R R  butanediol transport, no gene assigned.
- Benzaldehyde [cytosol] <-> Benzaldehyde [extracellular space]. Benzaldehyde transport, no gene assigned.
- ATP [cytosol] + Calcium [cytosol] + H2O [cytosol] -> ADP [cytosol] + Calcium [extracellular space] + H+ [cytosol] + Phosphate [cytosol]. Calcium efflux  via ABC system (EC 3.6.3.8), encoded by BDPDOBOL_02024.
- ATP [cytosol] + Choline [extracellular space] + H2O [cytosol] -> ADP [cytosol] + Choline [cytosol] + H+ [cytosol] + Phosphate [cytosol]. Choline transport via ABC system, encoded by BDPDOBOL_01573 or BDPDOBOL_02082.
- ATP [cytosol] + Chsterol c [extracellular space] + H2O [cytosol] -> ADP [cytosol] + Chsterol c [cytosol] + H+ [cytosol] + Phosphate [cytosol]. MNXR1163, no gene assigned.
- Acetate [extracellular space] + Citrate [cytosol] -> Acetate [cytosol] + Citrate [extracellular space]. Citrate transport via acetate antiport, encoded by BDPDOBOL_01278.
- ATP [cytosol] + Co2+ [extracellular space] + H2O [cytosol] -> ADP [cytosol] + Co2+ [cytosol] + H+ [cytosol] + Phosphate [cytosol]. Cobalt transport via ABC system, encoded by BDPDOBOL_01705.
- Chromate [cytosol] + H+ [extracellular space] -> Chromate [extracellular space] + H+ [cytosol]. Chromate transport out via proton antiport, no gene assigned.
- ATP [cytosol] + Crotonobetaine [extracellular space] + H2O [cytosol] -> ADP [cytosol] + Crotonobetaine [cytosol] + H+ [cytosol] + Phosphate [cytosol]. Crotonobetaine transport in via ABC system, encoded by BDPDOBOL_01573 or BDPDOBOL_02082.
- ATP [cytosol] + L-Cysteine [extracellular space] + H2O [cytosol] -> ADP [cytosol] + L-Cysteine [cytosol] + H+ [cytosol] + Phosphate [cytosol]. L-cysteine transport via ABC system (EC 3.6.3.21), encoded by BDPDOBOL_00735.
- Chloride [extracellular space] <-> Chloride [cytosol]. Major Facilitator(MFS) TCDB:2.A.1.14.6, encoded by BDPDOBOL_01680.
- Dodecanoate (n-C12:0) [periplasm] + H+ [periplasm] -> Dodecanoate (n-C12:0) [cytosol] + H+ [cytosol]. Dodecanoate transport via proton symport, encoded by BDPDOBOL_00016.
- Ala L asp L [extracellular space] + ATP [cytosol] + H2O [cytosol] -> ADP [cytosol] + Ala L asp L [cytosol] + H+ [cytosol] + Phosphate [cytosol]. Dipeptide transport via ABC system  ala asp, encoded by BDPDOBOL_02251 or (BDPDOBOL_01201 and BDPDOBOL_01202).
- ATP [cytosol] + Gly glu L [extracellular space] + H2O [cytosol] -> ADP [cytosol] + Gly glu L [cytosol] + H+ [cytosol] + Phosphate [cytosol]. Dipeptide transport via ABC system  gly glu, encoded by BDPDOBOL_02251 or (BDPDOBOL_01201 and BDPDOBOL_01202).
- ATP [cytosol] + H2O [cytosol] + Met L ala L C8H16N2O3S [extracellular space] -> ADP [cytosol] + H+ [cytosol] + Met L ala L C8H16N2O3S [cytosol] + Phosphate [cytosol]. Dipeptide transport via ABC system  met ala, encoded by BDPDOBOL_02251 or (BDPDOBOL_01201 and BDPDOBOL_01202).
- ATP [cytosol] + Gly asp L [extracellular space] + H2O [cytosol] -> ADP [cytosol] + Gly asp L [cytosol] + H+ [cytosol] + Phosphate [cytosol]. Dipeptide transport via ABC system  gly asp, encoded by BDPDOBOL_02251 or (BDPDOBOL_01201 and BDPDOBOL_01202).
- ATP [cytosol] + Gly pro L C7H12N2O3 [extracellular space] + H2O [cytosol] -> ADP [cytosol] + Gly pro L C7H12N2O3 [cytosol] + H+ [cytosol] + Phosphate [cytosol]. Dipeptide transport via ABC system  gly pro L, encoded by BDPDOBOL_02251 or (BDPDOBOL_01201 and BDPDOBOL_01202).
- ATP [cytosol] + Cys Gly [extracellular space] + H2O [cytosol] -> ADP [cytosol] + Cys Gly [cytosol] + H+ [cytosol] + Phosphate [cytosol]. Dipeptide transport via ABC system  cgly, encoded by BDPDOBOL_02251 or (BDPDOBOL_01201 and BDPDOBOL_01202).
- Ala L glu L [extracellular space] + ATP [cytosol] + H2O [cytosol] -> ADP [cytosol] + Ala L glu L [cytosol] + H+ [cytosol] + Phosphate [cytosol]. Dipeptide transport via ABC system  ala glu, encoded by BDPDOBOL_02251 or (BDPDOBOL_01201 and BDPDOBOL_01202).
- ATP [cytosol] + Gly asn L [extracellular space] + H2O [cytosol] -> ADP [cytosol] + Gly asn L [cytosol] + H+ [cytosol] + Phosphate [cytosol]. Dipeptide transport via ABC system  gly asn, encoded by BDPDOBOL_02251 or (BDPDOBOL_01201 and BDPDOBOL_01202).
- 5-Methylthio-5-deoxy-D-ribulose 1-phosphate [cytosol] -> 5-Methylthio-5-deoxy-D-ribulose 1-phosphate [extracellular space]. S-methyl-5-thio-D-ribose 1-phosphate transport via diffusion, no gene assigned.
- 1-deoxy-D-xylulose [extracellular space] <-> 1-deoxy-D-xylulose [periplasm]. 1-deoxy-d-xyluose transport, encoded by BDPDOBOL_00110 or BDPDOBOL_00767 or BDPDOBOL_00872 or BDPDOBOL_03087 or BDPDOBOL_04242.
- ATP [cytosol] + Ethanesulfonate [extracellular space] + H2O [cytosol] -> ADP [cytosol] + Ethanesulfonate [cytosol] + H+ [cytosol] + Phosphate [cytosol]. Ethanesulfonate transport via ABC system, no gene assigned.
- ATP [cytosol] + Fe2+ [extracellular space] + H2O [cytosol] -> ADP [cytosol] + Fe2+ [cytosol] + H+ [cytosol] + Phosphate [cytosol]. Iron (II) transport via ABC system, encoded by BDPDOBOL_01163 or (BDPDOBOL_02946 and BDPDOBOL_03274).
- ATP [cytosol] + Iron (Fe3+) [extracellular space] + H2O [cytosol] -> ADP [cytosol] + Iron (Fe3+) [cytosol] + H+ [cytosol] + Phosphate [cytosol]. Iron (III) transport via ABC system (EC 3.6.3.30), encoded by BDPDOBOL_01196 or BDPDOBOL_02245.
- Iron (Fe3+) [extracellular space] <-> Iron (Fe3+) [cytosol]. Ferric iron uptake, plasma membrane, encoded by BDPDOBOL_02536 or (BDPDOBOL_02536 and BDPDOBOL_02537).
- D-Fructose [extracellular space] + Phosphoenolpyruvate [cytosol] -> D-Fructose 1-phosphate [cytosol] + Pyruvate [cytosol]. D-fructose transport via PEP:Pyr PTS, encoded by BDPDOBOL_04161 or (BDPDOBOL_00994 and BDPDOBOL_01967) or (BDPDOBOL_00996 and BDPDOBOL_01967) or (BDPDOBOL_04159 and BDPDOBOL_04160) or (BDPDOBOL_00994 and BDPDOBOL_00996 and BDPDOBOL_01967).
- L-Fucose [extracellular space] <-> L-Fucose [cytosol]. L-Fucose transport (transport mechanism unknown - evidence from biolog data), no gene assigned.
- Galactitol [extracellular space] + Phosphoenolpyruvate [cytosol] -> Galactitol 1-phosphate [cytosol] + Pyruvate [cytosol]. Galactitol transport via PEP:Pyr PTS, encoded by BDPDOBOL_01967 or BDPDOBOL_04161.
- D-Galacturonate [extracellular space] + H+ [extracellular space] -> D-Galacturonate [cytosol] + H+ [cytosol]. D-galacturonate transport via proton symport, reversible, encoded by BDPDOBOL_02141.
- D-Glucosamine [extracellular space] + Phosphoenolpyruvate [cytosol] -> D-Glucosamine 6-phosphate [cytosol] + Pyruvate [cytosol]. D-glucosamine transport via PEP:Pyr PTS, encoded by BDPDOBOL_01967 or (BDPDOBOL_00994 and BDPDOBOL_01967).
- ATP [cytosol] + Gamma-butyrobetaine [extracellular space] + H2O [cytosol] -> ADP [cytosol] + Gamma-butyrobetaine [cytosol] + H+ [cytosol] + Phosphate [cytosol]. Gamma butyrobetaine transport in via ABC system, encoded by BDPDOBOL_01573.
- D Gluconate [extracellular space] + H+ [extracellular space] -> D Gluconate [cytosol] + H+ [cytosol]. D gluconate transport via proton symport, encoded by BDPDOBOL_02751.
- D-Gluconate [extracellular space] + H+ [extracellular space] -> D-Gluconate [cytosol] + H+ [cytosol]. D-gluconate transport via proton symport, reversible, encoded by BDPDOBOL_02751.
- D-Glucuronate [extracellular space] + H+ [extracellular space] -> D-Glucuronate [cytosol] + H+ [cytosol]. D-glucuronate transport via proton symport, reversible, encoded by BDPDOBOL_02141.
- ATP [cytosol] + D-Glucose [extracellular space] + H2O [cytosol] -> ADP [cytosol] + D-Glucose [cytosol] + H+ [cytosol] + Phosphate [cytosol]. D-glucose transport via ABC system (EC 3.6.3.17), encoded by BDPDOBOL_00665 or (BDPDOBOL_00665 and BDPDOBOL_01367) or (BDPDOBOL_00665 and BDPDOBOL_00666 and BDPDOBOL_01367).
- D-Glucose [extracellular space] + Phosphoenolpyruvate [cytosol] -> D-Glucose 6-phosphate [cytosol] + Pyruvate [cytosol]. D-glucose transport via PEP:Pyr PTS, encoded by BDPDOBOL_03939 or BDPDOBOL_04161 or (BDPDOBOL_01967 and BDPDOBOL_02064) or (BDPDOBOL_00994 and BDPDOBOL_01967 and BDPDOBOL_02064) or (BDPDOBOL_01437 and BDPDOBOL_01967 and BDPDOBOL_02064).
- ATP [cytosol] + L-Glutamine [extracellular space] + H2O [cytosol] -> ADP [cytosol] + L-Glutamine [cytosol] + H+ [cytosol] + Phosphate [cytosol]. L-glutamine transport via ABC system (EC 3.6.3.21), encoded by BDPDOBOL_00735 or BDPDOBOL_02292 or (BDPDOBOL_02291 and BDPDOBOL_02292 and BDPDOBOL_02294).
- ATP [cytosol] + L-Glutamate [extracellular space] + H2O [cytosol] -> ADP [cytosol] + L-Glutamate [cytosol] + H+ [cytosol] + Phosphate [cytosol]. L-glutamate transport via ABC system (EC 3.6.3.21), encoded by BDPDOBOL_00735.
- L-Glutamate [extracellular space] + Sodium [extracellular space] -> L-Glutamate [cytosol] + Sodium [cytosol]. Na+/glutamate symport, encoded by BDPDOBOL_00395 or BDPDOBOL_02359.
- Glycerol 3-phosphate [extracellular space] + H+ [extracellular space] -> Glycerol 3-phosphate [cytosol] + H+ [cytosol]. Glycerol 3 phosphate transport in via proton symport, encoded by BDPDOBOL_02741.
- ATP [cytosol] + Glycine betaine [extracellular space] + H2O [cytosol] -> ADP [cytosol] + Glycine betaine [cytosol] + H+ [cytosol] + Phosphate [cytosol]. Glycine betaine transport via ABC system, encoded by BDPDOBOL_01573 or BDPDOBOL_02082.
- ATP [cytosol] + Glycerol 3-phosphate [extracellular space] + H2O [cytosol] -> ADP [cytosol] + Glycerol 3-phosphate [cytosol] + H+ [cytosol] + Phosphate [cytosol]. Sn-Glycerol 3-phosphate transport via ABC system (EC 3.6.3.20), encoded by BDPDOBOL_00665 or BDPDOBOL_00742.
- Glycerol 3-phosphate [extracellular space] + Phosphate [cytosol] -> Glycerol 3-phosphate [cytosol] + Phosphate [extracellular space]. Glycerol-3-phosphate : phosphate antiporter, encoded by BDPDOBOL_02741.
- ATP [cytosol] + Gly-Cys [extracellular space] + H2O [cytosol] -> ADP [cytosol] + Gly-Cys [cytosol] + Phosphate [cytosol]. Gly-Cys ABC transporters, encoded by BDPDOBOL_02251.
- ATP [cytosol] + Gly-Gln [extracellular space] + H2O [cytosol] -> ADP [cytosol] + Gly-Gln [cytosol] + H+ [cytosol] + Phosphate [cytosol]. Dipeptide transport via ABC system gly-gln, encoded by BDPDOBOL_02251.
- ATP [cytosol] + Glycine-glycine-glutamine tripeptide [extracellular space] + H2O [cytosol] -> ADP [cytosol] + Glycine-glycine-glutamine tripeptide [cytosol] + H+ [cytosol] + Phosphate [cytosol]. Tripeptide transport, encoded by BDPDOBOL_02251.
- ATP [cytosol] + Gly-Leu [extracellular space] + H2O [cytosol] -> ADP [cytosol] + Gly-Leu [cytosol] + Phosphate [cytosol]. Gly-Leu ABC transporters, encoded by BDPDOBOL_02251.
- ATP [cytosol] + Gly-Met [extracellular space] + H2O [cytosol] -> ADP [cytosol] + Gly-Met [cytosol] + H+ [cytosol] + Phosphate [cytosol]. Dipeptide transport via ABC system gly-met, encoded by BDPDOBOL_02251.
- ATP [cytosol] + Gly-Phe [extracellular space] + H2O [cytosol] -> ADP [cytosol] + Gly-Phe [cytosol] + Phosphate [cytosol]. Gly-Phe ABC transporters, encoded by BDPDOBOL_02251.
- ATP [cytosol] + Gly-Tyr [extracellular space] + H2O [cytosol] -> ADP [cytosol] + Gly-Tyr [cytosol] + Phosphate [cytosol]. Gly-Try ABC transporters, encoded by BDPDOBOL_02251.
- ATP [cytosol] + Glycine [periplasm] + H2O [cytosol] -> ADP [cytosol] + Glycine [cytosol] + H+ [cytosol] + Phosphate [cytosol]. Glycine transport via ABC system, encoded by BDPDOBOL_00922 and BDPDOBOL_00923 and BDPDOBOL_00924 and BDPDOBOL_00925.
- ATP [cytosol] + Reduced glutathione [extracellular space] + H2O [cytosol] -> ADP [cytosol] + Reduced glutathione [cytosol] + H+ [cytosol] + Phosphate [cytosol]. Glutathione transport, encoded by BDPDOBOL_00735 or BDPDOBOL_00779 or (BDPDOBOL_00779 and BDPDOBOL_01200).
- L-gulonate [extracellular space] <-> L-gulonate [periplasm]. L-gulonate transport, encoded by BDPDOBOL_00110 or BDPDOBOL_00767 or BDPDOBOL_00872 or BDPDOBOL_03087 or BDPDOBOL_04242.
- Hydrogen sulfide [cytosol] <-> Hydrogen sulfide [extracellular space]. H2s transport (diffusion), spontaneous (no gene).
- H+ [periplasm] + Hexadecanoate (n-C16:0) [periplasm] -> H+ [cytosol] + Hexadecanoate (n-C16:0) [cytosol]. Hexadecanoate transport via proton symport, encoded by BDPDOBOL_00018.
- Mercury charged 2 [extracellular space] <-> Mercury charged 2 [cytosol]. Mercury transport, no gene assigned.
- 3-[(3aS,4S,5R,7aS)-5-hydroxy-7a-methyl-1-oxo-octahydro-1H-indene-4-carboxylate [extracellular space] <-> 3-[(3aS,4S,5R,7aS)-5-hydroxy-7a-methyl-1-oxo-octahydro-1H-indene-4-carboxylate [cytosol]. THIA Transport, no gene assigned.
- ATP [cytosol] + H2O [cytosol] + L-Histidine [extracellular space] -> ADP [cytosol] + H+ [cytosol] + L-Histidine [cytosol] + Phosphate [cytosol]. L-histidine transport via ABC system (EC 3.6.3.21), encoded by BDPDOBOL_00735 or BDPDOBOL_00870.
- 4-Hydroxyphenylacetate [extracellular space] + H+ [extracellular space] -> 4-Hydroxyphenylacetate [cytosol] + H+ [cytosol]. Ydroxyphenylacetate transport in via proton symporter, encoded by BDPDOBOL_00514.
- H+ [extracellular space] + Hydroquinone [extracellular space] <-> H+ [cytosol] + Hydroquinone [cytosol]. Hydroquinone transport inout via proton symport, no gene assigned.
- Indole 3 acetaldehyde [cytosol] <-> Indole 3 acetaldehyde [extracellular space]. Indoleacetaldehyde transport  extracellular, no gene assigned.
- ATP [cytosol] + H2O [cytosol] + L-Isoleucine [extracellular space] -> ADP [cytosol] + H+ [cytosol] + L-Isoleucine [cytosol] + Phosphate [cytosol]. L-isoleucine transport via ABC system, encoded by BDPDOBOL_00735 or (BDPDOBOL_00761 and BDPDOBOL_00762 and BDPDOBOL_00764).
- Myo-Inositol [extracellular space] <-> Myo-Inositol [cytosol]. Myo-Inositol transport (transport mechanism unknown - evidence from biolog data), no gene assigned.
- ATP [cytosol] + H2O [cytosol] + Myo-Inositol [extracellular space] -> ADP [cytosol] + H+ [cytosol] + Myo-Inositol [cytosol] + Phosphate [cytosol]. Inositol transport in via ABC transport, encoded by BDPDOBOL_00742.
- Potassium [extracellular space] <-> Potassium [cytosol]. Potassium transport via uniport (facilitated diffusion), encoded by BDPDOBOL_00602.
- ATP [cytosol] + H2O [cytosol] + Lactose [extracellular space] -> ADP [cytosol] + H+ [cytosol] + Lactose [cytosol] + Phosphate [cytosol]. Lactose transport via ABC system (import), encoded by BDPDOBOL_00665 or (BDPDOBOL_01366 and BDPDOBOL_01368 and BDPDOBOL_01369).
- ATP [cytosol] + H2O [cytosol] + L-Leucine [extracellular space] -> ADP [cytosol] + H+ [cytosol] + L-Leucine [cytosol] + Phosphate [cytosol]. L-leucine transport via ABC system, encoded by BDPDOBOL_00735 or (BDPDOBOL_00761 and BDPDOBOL_00762 and BDPDOBOL_00764).
- L-Leucine [periplasm] + Sodium [periplasm] <-> L-Leucine [cytosol] + Sodium [cytosol]. L-leucine transport in via sodium symport, encoded by BDPDOBOL_02195.
- ATP [cytosol] + H2O [cytosol] + Lysine-glutamine-glycine tripeptide [extracellular space] -> ADP [cytosol] + H+ [cytosol] + Lysine-glutamine-glycine tripeptide [cytosol] + Phosphate [cytosol]. Tripeptide transport, encoded by BDPDOBOL_02251.
- H+ [extracellular space] + L-Lysine [cytosol] -> H+ [cytosol] + L-Lysine [extracellular space]. L lysine transport out via proton antiport reversible, encoded by BDPDOBOL_01353 or BDPDOBOL_02258 or BDPDOBOL_04329.
- ATP [cytosol] + H2O [cytosol] + Maltoheptaose [extracellular space] -> ADP [cytosol] + H+ [cytosol] + Maltoheptaose [cytosol] + Phosphate [cytosol]. MALTHPabc, encoded by BDPDOBOL_00665 and BDPDOBOL_00666 and BDPDOBOL_01367.
- ATP [cytosol] + H2O [cytosol] + Maltohexaose [extracellular space] -> ADP [cytosol] + H+ [cytosol] + Maltohexaose [cytosol] + Phosphate [cytosol]. Maltohexaose transport via ABC system, encoded by BDPDOBOL_00665 and BDPDOBOL_00666 and BDPDOBOL_00672.
- ATP [cytosol] + H2O [cytosol] + Maltotriose [extracellular space] -> ADP [cytosol] + H+ [cytosol] + Maltotriose [cytosol] + Phosphate [cytosol]. Maltotriose transport via ABC system (EC 3.6.3), encoded by BDPDOBOL_00665 and BDPDOBOL_00666 and BDPDOBOL_00672.
- ATP [cytosol] + H2O [cytosol] + Maltose [extracellular space] -> ADP [cytosol] + H+ [cytosol] + Maltose [cytosol] + Phosphate [cytosol]. Maltose transport via ABC system (EC 3.6.3.19), encoded by BDPDOBOL_00665 or BDPDOBOL_00666 or BDPDOBOL_00672 or (BDPDOBOL_00665 and BDPDOBOL_00666) or (BDPDOBOL_00665 and BDPDOBOL_01367) or (BDPDOBOL_00665 and BDPDOBOL_00666 and BDPDOBOL_01367).
- Maltose [extracellular space] + Phosphoenolpyruvate [cytosol] -> Maltose 6'-phosphate [cytosol] + Pyruvate [cytosol]. Maltose transport via PEP:Pyr PTS, encoded by (BDPDOBOL_00994 and BDPDOBOL_01759 and BDPDOBOL_01967) or (BDPDOBOL_01437 and BDPDOBOL_01967 and BDPDOBOL_02064).
- H+ [extracellular space] + D-Mannose 1-phosphate [extracellular space] <-> H+ [cytosol] + D-Mannose 1-phosphate [cytosol]. MAN1P transport inout via proton symport, no gene assigned.
- D-Mannose [extracellular space] + Phosphoenolpyruvate [cytosol] -> D-Mannose 6-phosphate [cytosol] + Pyruvate [cytosol]. D-mannose transport via PEP:Pyr PTS, encoded by BDPDOBOL_04161 or (BDPDOBOL_01967 and BDPDOBOL_02064) or (BDPDOBOL_00994 and BDPDOBOL_00996 and BDPDOBOL_01967) or (BDPDOBOL_00996 and BDPDOBOL_01964 and BDPDOBOL_04156).
- ATP [cytosol] + H2O [cytosol] + L-Methionine Sulfoxide [extracellular space] -> ADP [cytosol] + H+ [cytosol] + L-Methionine Sulfoxide [cytosol] + Phosphate [cytosol]. L-Methionine S-oxide transport via ABC system, encoded by BDPDOBOL_02296.
- ATP [cytosol] + H2O [cytosol] + L-methionine-R-sulfoxide [extracellular space] -> ADP [cytosol] + H+ [cytosol] + L-methionine-R-sulfoxide [cytosol] + Phosphate [cytosol]. L-Methionine R-oxide transport via ABC system, encoded by BDPDOBOL_02296.
- ATP [cytosol] + H2O [cytosol] + L methionine R oxide [extracellular space] -> ADP [cytosol] + H+ [cytosol] + L methionine R oxide [cytosol] + Phosphate [cytosol]. L methionine R oxide transport via ABC system, encoded by BDPDOBOL_02296 and BDPDOBOL_02297 and BDPDOBOL_02298.
- ATP [cytosol] + H2O [cytosol] + L Methionine S oxide [extracellular space] -> ADP [cytosol] + H+ [cytosol] + L Methionine S oxide [cytosol] + Phosphate [cytosol]. L methionine S oxide transport via ABC system, encoded by BDPDOBOL_02296 and BDPDOBOL_02297 and BDPDOBOL_02298.
- ATP [cytosol] + H2O [cytosol] + L-Methionine [extracellular space] -> ADP [cytosol] + H+ [cytosol] + L-Methionine [cytosol] + Phosphate [cytosol]. L-methionine transport via ABC system, encoded by BDPDOBOL_00735 or BDPDOBOL_02072 or BDPDOBOL_02898 or (BDPDOBOL_02072 and BDPDOBOL_02898) or (BDPDOBOL_02296 and BDPDOBOL_02898) or (BDPDOBOL_02072 and BDPDOBOL_02296 and BDPDOBOL_02898) or (BDPDOBOL_02296 and BDPDOBOL_02297 and BDPDOBOL_02298).
- Magnesium [cytosol] <-> Magnesium [extracellular space]. Magnesium transport in/out via permease (no H+), encoded by BDPDOBOL_02563.
- D-Mannitol 1-phosphate [extracellular space] <-> D-Mannitol 1-phosphate [cytosol]. D-Mannitol 1-phosphate transport (transport mechanism unknown - evidence from biolog data), no gene assigned.
- D-Mannitol [extracellular space] + Phosphoenolpyruvate [cytosol] -> D-Mannitol 1-phosphate [cytosol] + Pyruvate [cytosol]. Mannitol transport via PEP:Pyr PTS, encoded by BDPDOBOL_04161 or (BDPDOBOL_00994 and BDPDOBOL_01967) or (BDPDOBOL_01825 and BDPDOBOL_01967).
- ATP [cytosol] + H2O [cytosol] + Manganese [extracellular space] -> ADP [cytosol] + H+ [cytosol] + Manganese [cytosol] + Phosphate [cytosol]. Manganese transport via ABC system (EC 3.6.3.35), encoded by BDPDOBOL_03459 or (BDPDOBOL_01498 and BDPDOBOL_01500) or (BDPDOBOL_01499 and BDPDOBOL_01500).
- 4 H+ [cytosol] + Sodium [cytosol] + NADH [cytosol] + Ubiquinone-8 [cytosol] -> 3 H+ [periplasm] + Sodium [periplasm] + NAD+ [cytosol] + Ubiquinol-8 [cytosol]. NADH: quinone oxidoreductas, NQR-type, encoded by BDPDOBOL_03609 and BDPDOBOL_03610 and BDPDOBOL_03611 and BDPDOBOL_03612 and BDPDOBOL_03613 and BDPDOBOL_03614.
- ATP [cytosol] + H2O [cytosol] + Nickel [extracellular space] -> ADP [cytosol] + H+ [cytosol] + Nickel [cytosol] + Phosphate [cytosol]. Nickel transport via ABC system (EC 3.6.3.24), encoded by BDPDOBOL_00781 or BDPDOBOL_01573.
- H+ [periplasm] + Octadecanoate (n-C18:0) [periplasm] -> H+ [cytosol] + Octadecanoate (n-C18:0) [cytosol]. Octadecanoate transport via proton symport, encoded by BDPDOBOL_00017.
- H+ [periplasm] + Octadecenoate (n-C18:1) [periplasm] -> H+ [cytosol] + Octadecenoate (n-C18:1) [cytosol]. Octadecenoate transport via proton symport, encoded by BDPDOBOL_00017.
- Oxalate [extracellular space] <-> Oxalate [cytosol]. OXAt_1, no gene assigned.
- H+ [extracellular space] + Phenylacetic acid [extracellular space] -> H+ [cytosol] + Phenylacetic acid [cytosol]. PACt2r, no gene assigned.
- Pimelate [extracellular space] -> Pimelate [cytosol]. PIMEtr, no gene assigned.
- 3 Sodium [extracellular space] + Phosphate [extracellular space] -> 3 Sodium [cytosol] + Phosphate [cytosol]. Phosphate transport in/out via three Na+ symporter, encoded by BDPDOBOL_01839.
- Propanoyl phosphate [extracellular space] <-> Propanoyl phosphate [cytosol]. Propanoyl phosphate transport (transport mechanism unknown - evidence from biolog data), no gene assigned.
- ATP [cytosol] + H2O [cytosol] + Proline-histidine-glutamine tripeptide [extracellular space] -> ADP [cytosol] + H+ [cytosol] + Phosphate [cytosol] + Proline-histidine-glutamine tripeptide [cytosol]. Tripeptide Opp3 transport, encoded by BDPDOBOL_00211 and BDPDOBOL_00212.
- ATP [cytosol] + H2O [cytosol] + L-Proline [extracellular space] -> ADP [cytosol] + H+ [cytosol] + Phosphate [cytosol] + L-Proline [cytosol]. L-proline transport via ABC system, encoded by BDPDOBOL_00735 or BDPDOBOL_02082.
- ATP [cytosol] + H2O [cytosol] + Putrescine [extracellular space] -> ADP [cytosol] + H+ [cytosol] + Phosphate [cytosol] + Putrescine [cytosol]. Putrescine transport via ABC system (EC 3.6.3.31), encoded by BDPDOBOL_00742 or BDPDOBOL_02245 or (BDPDOBOL_02245 and BDPDOBOL_02381).
- Agmatine [periplasm] + Putrescine [cytosol] <-> Agmatine [cytosol] + Putrescine [periplasm]. Agmatine/putrescine antiporter (periplasm), encoded by BDPDOBOL_02043.
- H+ [extracellular space] + Riboflavin C17H20N4O6 [extracellular space] -> H+ [cytosol] + Riboflavin C17H20N4O6 [cytosol]. Riboflavin transport in via proton symport, encoded by BDPDOBOL_02082.
- ATP [cytosol] + H2O [cytosol] + L-Rhamnose [extracellular space] -> ADP [cytosol] + H+ [cytosol] + Phosphate [cytosol] + L-Rhamnose [cytosol]. L-rhamnose transport (ATP-dependent), encoded by BDPDOBOL_01203 and BDPDOBOL_04258.
- N Ribosylnicotinamide [extracellular space] -> N Ribosylnicotinamide [periplasm]. Nicotinamide riboside transport into periplasm, no gene assigned.
- N Ribosylnicotinamide [periplasm] -> N Ribosylnicotinamide [cytosol]. Nicotinamide riboside transport, encoded by BDPDOBOL_03840.
- Phosphoenolpyruvate [cytosol] + Salicin [extracellular space] -> Pyruvate [cytosol] + Salicin 6-phosphate [cytosol]. Salicin transport via PEP:Pyr PTS, encoded by BDPDOBOL_01967 or (BDPDOBOL_00994 and BDPDOBOL_01967 and BDPDOBOL_02118).
- ATP [cytosol] + H2O [cytosol] + Serine-glutamine-glycine tripeptide [extracellular space] -> ADP [cytosol] + H+ [cytosol] + Phosphate [cytosol] + Serine-glutamine-glycine tripeptide [cytosol]. Tripeptide transport, encoded by BDPDOBOL_02251 or (BDPDOBOL_00211 and BDPDOBOL_00212).
- H+ [extracellular space] + Shikimate [extracellular space] -> H+ [cytosol] + Shikimate [cytosol]. SKMt2, encoded by BDPDOBOL_02841.
- H+ [extracellular space] + Sulfate [extracellular space] -> H+ [cytosol] + Sulfate [cytosol]. Sulfate transport in via proton symport, encoded by BDPDOBOL_00116.
- ATP [cytosol] + H2O [cytosol] + Spermidine [extracellular space] -> ADP [cytosol] + H+ [cytosol] + Phosphate [cytosol] + Spermidine [cytosol]. Spermidine transport via ABC system (EC 3.6.3.31), encoded by BDPDOBOL_00742 or BDPDOBOL_02245 or (BDPDOBOL_02245 and BDPDOBOL_02381).
- Staphyloferrin B [cytosol] -> Staphyloferrin B [extracellular space]. STFRNBt, encoded by BDPDOBOL_02509.
- ATP [cytosol] + H2O [cytosol] + Sucrose [periplasm] -> ADP [cytosol] + H+ [cytosol] + Phosphate [cytosol] + Sucrose [cytosol]. Sucrose ABC transporter (periplasm), encoded by BDPDOBOL_01367.
- Phosphoenolpyruvate [cytosol] + Sucrose [extracellular space] -> Pyruvate [cytosol] + Sucrose 6-phosphate [cytosol]. Sucrose transport via PEP:Pyr PTS, encoded by BDPDOBOL_01967 or BDPDOBOL_04161 or (BDPDOBOL_00994 and BDPDOBOL_01967) or (BDPDOBOL_00994 and BDPDOBOL_01967 and BDPDOBOL_03230).
- ATP [cytosol] + H2O [cytosol] + Sulfate [extracellular space] -> ADP [cytosol] + H+ [cytosol] + Phosphate [cytosol] + Sulfate [cytosol]. Sulfate transport via ABC system (EC 3.6.3.25), encoded by BDPDOBOL_02245 or BDPDOBOL_02382 or BDPDOBOL_03850 or (BDPDOBOL_02382 and BDPDOBOL_03850).
- Sulfur [extracellular space] <-> Sulfur [cytosol]. Sulfur diffusion, spontaneous (no gene).
- L-tartrate [extracellular space] <-> L-tartrate [cytosol]. L-tartrate transport (transport mechanism unknown - evidence from biolog data), no gene assigned.
- H+ [extracellular space] + Thymine [extracellular space] -> H+ [cytosol] + Thymine [cytosol]. Thymine transport inout via proton symport, no gene assigned.
- ATP [cytosol] + H2O [cytosol] + Trehalose [extracellular space] -> ADP [cytosol] + H+ [cytosol] + Phosphate [cytosol] + Trehalose [cytosol]. Trehalose  transport via ABC system, encoded by BDPDOBOL_00665 and BDPDOBOL_00666 and BDPDOBOL_01367.
- Phosphoenolpyruvate [cytosol] + Trehalose [extracellular space] -> Pyruvate [cytosol] + Alpha,alpha'-Trehalose 6-phosphate [cytosol]. Trehalose transport via PEP:Pyr PTS (EC 2.7.1.69), encoded by BDPDOBOL_01967 or BDPDOBOL_04161 or (BDPDOBOL_00994 and BDPDOBOL_01967).
- H+ [extracellular space] + Thiosulfate [extracellular space] -> H+ [cytosol] + Thiosulfate [cytosol]. Thiosulfate permease, encoded by BDPDOBOL_00617.
- ATP [cytosol] + H2O [cytosol] + Thiosulfate [extracellular space] -> ADP [cytosol] + H+ [cytosol] + Phosphate [cytosol] + Thiosulfate [cytosol]. Thiosulfate transport via ABC system (EC 3.6.3.25), encoded by BDPDOBOL_02382 or BDPDOBOL_03850 or (BDPDOBOL_02382 and BDPDOBOL_03850).
- H+ [periplasm] + Tetradecanoate (n-C14:0) [periplasm] -> H+ [cytosol] + Tetradecanoate (n-C14:0) [cytosol]. Tetradecanoate transport via proton symport, encoded by BDPDOBOL_00016.
- ATP [cytosol] + H2O [cytosol] + L-Valine [extracellular space] -> ADP [cytosol] + H+ [cytosol] + Phosphate [cytosol] + L-Valine [cytosol]. L-valine transport via ABC system, encoded by BDPDOBOL_00735 or (BDPDOBOL_00761 and BDPDOBOL_00762 and BDPDOBOL_00764).
- ATP [cytosol] + H2O [cytosol] + Xylan (4 backbone units, 1 glcur side chain) [extracellular space] -> ADP [cytosol] + H+ [cytosol] + Phosphate [cytosol] + Xylan (4 backbone units, 1 glcur side chain) [cytosol]. Oligo-xylan ABC transport, encoded by BDPDOBOL_01203 and BDPDOBOL_04258.
- ATP [cytosol] + H2O [cytosol] + Xylobiose [extracellular space] -> ADP [cytosol] + H+ [cytosol] + Phosphate [cytosol] + Xylobiose [cytosol]. Xylobiose ABC transport, no gene assigned.
- ATP [cytosol] + H2O [cytosol] + D-Xylose [extracellular space] -> ADP [cytosol] + H+ [cytosol] + Phosphate [cytosol] + D-Xylose [cytosol]. D-xylose transport via ABC system, encoded by (BDPDOBOL_01203 and BDPDOBOL_04258) or (BDPDOBOL_04042 and BDPDOBOL_04043).
- ATP [cytosol] + H2O [cytosol] + Zinc [extracellular space] -> ADP [cytosol] + H+ [cytosol] + Phosphate [cytosol] + Zinc [cytosol]. Zinc transport via ABC system (EC 3.6.3.5), encoded by BDPDOBOL_00845 and BDPDOBOL_03073.
- Folate [extracellular space] -> Folate [cytosol]. Facilitated diffusion, encoded by BDPDOBOL_02082.
- R Acetoin [extracellular space] + ATP [cytosol] + H2O [cytosol] -> R Acetoin [cytosol] + ADP [cytosol] + H+ [cytosol] + Phosphate [cytosol]. Acetoin transport via ABC system, encoded by BDPDOBOL_02443 or (BDPDOBOL_02442 and BDPDOBOL_02443).
- R Acetoin [cytosol] + ATP [cytosol] + H2O [cytosol] -> R Acetoin [extracellular space] + ADP [cytosol] + H+ [cytosol] + Phosphate [cytosol]. Acetoin efflux  via ABC system, encoded by BDPDOBOL_02442 and BDPDOBOL_02443.
- ATP [cytosol] + H2O [cytosol] + D-Methionine [extracellular space] -> ADP [cytosol] + H+ [cytosol] + D-Methionine [cytosol] + Phosphate [cytosol]. D-methionine transport via ABC system, encoded by BDPDOBOL_02296 or (BDPDOBOL_02072 and BDPDOBOL_02898) or (BDPDOBOL_02074 and BDPDOBOL_02898) or (BDPDOBOL_02296 and BDPDOBOL_02297 and BDPDOBOL_02298).
- H+ [extracellular space] + D-Methionine [cytosol] -> H+ [cytosol] + D-Methionine [extracellular space]. Methionine antiporter, no gene assigned.
- ATP [cytosol] + H2O [cytosol] + Molybdate [extracellular space] -> ADP [cytosol] + H+ [cytosol] + Molybdate [cytosol] + Phosphate [cytosol]. Molybdate transport via ABC system (EC 3.6.3.29), encoded by BDPDOBOL_03850 or (BDPDOBOL_02382 and BDPDOBOL_03850).
- ATP [cytosol] + H2O [cytosol] + Molybdate [cytosol] -> ADP [cytosol] + H+ [cytosol] + Molybdate [extracellular space] + Phosphate [cytosol]. T06232b (EC 3.6.3.29), no gene assigned.
- ATP [cytosol] + H2O [cytosol] + D-Ribose [extracellular space] -> ADP [cytosol] + H+ [cytosol] + Phosphate [cytosol] + D-Ribose [cytosol]. D-ribose transport via ABC system (EC 3.6.3.17), encoded by BDPDOBOL_00665 or BDPDOBOL_01987 or BDPDOBOL_04042 or (BDPDOBOL_00665 and BDPDOBOL_01367) or (BDPDOBOL_03375 and BDPDOBOL_04042) or (BDPDOBOL_00665 and BDPDOBOL_00666 and BDPDOBOL_01367) or (BDPDOBOL_01986 and BDPDOBOL_03375 and BDPDOBOL_04042) or (BDPDOBOL_03375 and BDPDOBOL_03376 and BDPDOBOL_04042).
- ATP [cytosol] + H2O [cytosol] + D-Ribose [cytosol] -> ADP [cytosol] + H+ [cytosol] + Phosphate [cytosol] + D-Ribose [extracellular space]. D ribose transport out via ABC system, encoded by BDPDOBOL_03375 and BDPDOBOL_03376 and BDPDOBOL_04042.

Genes: BDPDOBOL_00110, BDPDOBOL_00767, BDPDOBOL_00872, BDPDOBOL_03087, BDPDOBOL_04242, BDPDOBOL_04161, BDPDOBOL_00994, BDPDOBOL_01967, BDPDOBOL_02064, BDPDOBOL_02443, BDPDOBOL_02442, BDPDOBOL_02043, BDPDOBOL_02251, BDPDOBOL_00735, BDPDOBOL_00761, BDPDOBOL_00762, BDPDOBOL_00764, BDPDOBOL_02118, BDPDOBOL_00665, BDPDOBOL_00666, BDPDOBOL_02324, BDPDOBOL_00058, BDPDOBOL_00059, BDPDOBOL_02024, BDPDOBOL_01573, BDPDOBOL_02082, BDPDOBOL_01278, BDPDOBOL_01705, BDPDOBOL_01680, BDPDOBOL_00016, BDPDOBOL_01201, BDPDOBOL_01202, BDPDOBOL_01163, BDPDOBOL_02946, BDPDOBOL_03274, BDPDOBOL_01196, BDPDOBOL_02245, BDPDOBOL_02536, BDPDOBOL_02537, BDPDOBOL_00996, BDPDOBOL_04159, BDPDOBOL_04160, BDPDOBOL_02141, BDPDOBOL_02733, BDPDOBOL_02751, BDPDOBOL_01367, BDPDOBOL_03939, BDPDOBOL_01437, BDPDOBOL_02292, BDPDOBOL_02291, BDPDOBOL_02294, BDPDOBOL_00395, BDPDOBOL_02359, BDPDOBOL_02741, BDPDOBOL_00742, BDPDOBOL_00922, BDPDOBOL_00923, BDPDOBOL_00924, BDPDOBOL_00925, BDPDOBOL_00779, BDPDOBOL_01200, BDPDOBOL_00018, BDPDOBOL_00870, BDPDOBOL_00514, BDPDOBOL_00602, BDPDOBOL_01366, BDPDOBOL_01368, BDPDOBOL_01369, BDPDOBOL_02195, BDPDOBOL_01353, BDPDOBOL_02258, BDPDOBOL_04329, BDPDOBOL_00672, BDPDOBOL_01759, BDPDOBOL_01964, BDPDOBOL_04156, BDPDOBOL_02296, BDPDOBOL_02072, BDPDOBOL_02898, BDPDOBOL_02074, BDPDOBOL_02297, BDPDOBOL_02298, BDPDOBOL_02563, BDPDOBOL_01825, BDPDOBOL_03459, BDPDOBOL_01498, BDPDOBOL_01500, BDPDOBOL_01499, BDPDOBOL_03850, BDPDOBOL_02382, BDPDOBOL_03609, BDPDOBOL_03610, BDPDOBOL_03611, BDPDOBOL_03612, BDPDOBOL_03613, BDPDOBOL_03614, BDPDOBOL_00781, BDPDOBOL_00017, BDPDOBOL_01839, BDPDOBOL_00211, BDPDOBOL_00212, BDPDOBOL_02381, BDPDOBOL_01987, BDPDOBOL_04042, BDPDOBOL_03375, BDPDOBOL_01986, BDPDOBOL_03376, BDPDOBOL_01203, BDPDOBOL_04258, BDPDOBOL_03840, BDPDOBOL_02841, BDPDOBOL_00116, BDPDOBOL_02509, BDPDOBOL_03230, BDPDOBOL_00617, BDPDOBOL_04043, BDPDOBOL_00845, BDPDOBOL_03073

Subsystem: Transport